A KEGG organism pathway
Organism: Xylella fastidiosa Hib4 (Prokaryotes > Bacteria > other Gammaproteobacteria > Xylella)
The steps and any description are KEGG's general ones. This genome's genes are matched to them by orthology.

Genes
* rnc (XFHB_08675): ribonuclease 3 [K03685; EC 3.1.26.3]
* orn (XFHB_09370): oligoribonuclease [K13288; EC 3.1.-.-]

Name of this pathway: Ribosome biogenesis in eukaryotes - Xylella fastidiosa Hib4
KEGG pathway xfh03008
Class: Genetic Information Processing > Translation
